Phenylalanine metabolism in [Bacteroides] sp. 43 108 (metagenomic species pangenome msp_0646)
Subsystem of Gut microbiome atlas model msp_0646, a genome-scale metabolic model of [Bacteroides] sp. 43 108 (metagenomic species pangenome msp_0646). It holds 4 reactions.
The model file names no subsystems; reactions are grouped by the subsystem or pathway that their identifiers have in BiGG, VMH, KEGG or MetaCyc, so a group may be only a fragment of its pathway.

- 2-Oxoglutarate + L-Phenylalanine <=> L-Glutamate + Phenylpyruvate in the cytosol. L-Phenylalanine:2-oxoglutarate aminotransferase (EC 2.6.1.1, 2.6.1.1, 2.6.1.9, 2.6.1.5, 2.6.1.57, 2.6.1.58, 2.6.1.9), no gene assigned.
- S-Adenosyl-L-methionine + Caffeoyl-CoA => S-Adenosyl-homocysteine + H+ + Feruloyl-CoA in the cytosol. S-Adenosyl-L-methionine:caffeoyl-CoA 3-O-methyltransferase (EC 2.1.1.104), no gene assigned.
- NADH + H+ + (E)-Cinnamate => NAD + Phenylpropanoate in the cytosol. Phenylpropanoate:NAD+ delta2-oxidoreductase (EC 1.3.1.31), no gene assigned.
- ATP + CoA + PACT => PPi + AMP + Phenylacetyl-CoA in the cytosol. Phenylacetate:CoA ligase (EC 6.2.1.30), no gene assigned.